# Lysine biosynthesis - Xanthomonas campestris pv. campestris B100
KEGG pathway xca00300
Organism: Xanthomonas campestris pv. campestris B100 (Prokaryotes > Bacteria > other Gammaproteobacteria > Xanthomonas)
Genes are placed on KEGG's reference pathway by orthology. The organism may not use every step.
Class: Metabolism > Amino acid metabolism

[Lysine biosynthesis, succinyl-DAP pathway, aspartate => lysine (module M00016, complete in this genome)]
1. L-Aspartate => 4-Phospho-L-aspartate. ATP + L-Aspartate <=> ADP + 4-Phospho-L-aspartate (R00480, EC 2.7.2.4). Catalysed by bifunctional aspartokinase / homoserine dehydrogenase 1: thrA (xcc-b100_2087); bifunctional diaminopimelate decarboxylase / aspartate kinase: xcc-b100_1420.
2. 4-Phospho-L-aspartate => L-Aspartate 4-semialdehyde. L-Aspartate 4-semialdehyde + Orthophosphate + NADP+ <=> 4-Phospho-L-aspartate + NADPH + H+ (R02291, EC 1.2.1.11). Catalysed by aspartate-semialdehyde dehydrogenase: xcc-b100_1613.
3. L-Aspartate 4-semialdehyde => (2S,4S)-4-Hydroxy-2,3,4,5-tetrahydrodipicolinate. L-Aspartate 4-semialdehyde + Pyruvate <=> (2S,4S)-4-Hydroxy-2,3,4,5-tetrahydrodipicolinate + H2O (R10147, EC 4.3.3.7). Catalysed by 4-hydroxy-tetrahydrodipicolinate synthase: dapA1 (xcc-b100_2520).
4. (2S,4S)-4-Hydroxy-2,3,4,5-tetrahydrodipicolinate => 2,3,4,5-Tetrahydrodipicolinate. 2,3,4,5-Tetrahydrodipicolinate + NAD+ + H2O <=> (2S,4S)-4-Hydroxy-2,3,4,5-tetrahydrodipicolinate + NADH + H+ (R04198, EC 1.17.1.8). Catalysed by 4-hydroxy-tetrahydrodipicolinate reductase: xcc-b100_2128. Alternatively: 2,3,4,5-Tetrahydrodipicolinate + NADP+ + H2O <=> (2S,4S)-4-Hydroxy-2,3,4,5-tetrahydrodipicolinate + NADPH + H+ (R04199, EC 1.17.1.8). Catalysed by 4-hydroxy-tetrahydrodipicolinate reductase: xcc-b100_2128.
5. 2,3,4,5-Tetrahydrodipicolinate => N-Succinyl-2-L-amino-6-oxoheptanedioate. Succinyl-CoA + 2,3,4,5-Tetrahydrodipicolinate + H2O <=> CoA + N-Succinyl-2-L-amino-6-oxoheptanedioate (R04365, EC 2.3.1.117). Catalysed by 2,3,4,5-tetrahydropyridine-2,6-dicarboxylate N-succinyltransferase: xcc-b100_2913.
6. N-Succinyl-2-L-amino-6-oxoheptanedioate <=> N-Succinyl-LL-2,6-diaminoheptanedioate. N-Succinyl-LL-2,6-diaminoheptanedioate + 2-Oxoglutarate <=> N-Succinyl-2-L-amino-6-oxoheptanedioate + L-Glutamate (R04475, EC 2.6.1.17). Catalysed by acetylornithine/N-succinyldiaminopimelate aminotransferase: argM (xcc-b100_0902).
7. N-Succinyl-LL-2,6-diaminoheptanedioate => LL-2,6-Diaminoheptanedioate. N-Succinyl-LL-2,6-diaminoheptanedioate + H2O <=> Succinate + LL-2,6-Diaminoheptanedioate (R02734, EC 3.5.1.18). Catalysed by succinyl-diaminopimelate desuccinylase: xcc-b100_2910.
8. LL-2,6-Diaminoheptanedioate <=> meso-2,6-Diaminoheptanedioate (R02735, EC 5.1.1.7). Catalysed by diaminopimelate epimerase: dapF (xcc-b100_0697).
9. meso-2,6-Diaminoheptanedioate => L-Lysine. meso-2,6-Diaminoheptanedioate <=> L-Lysine + CO2 (R00451, EC 4.1.1.20). Catalysed by diaminopimelate decarboxylase: xcc-b100_1140; bifunctional diaminopimelate decarboxylase / aspartate kinase: xcc-b100_1420.

[Further reactions]
* 2-Oxoadipate <=> L-2-Aminoadipate. L-2-Aminoadipate + 2-Oxoglutarate <=> 2-Oxoadipate + L-Glutamate (R01939, EC 2.6.1.39). Catalysed by 2-aminoadipate transaminase: xcc-b100_2126.
* meso-2,6-Diaminoheptanedioate => UDP-N-acetylmuramoyl-L-alanyl-gamma-D-glutamyl-meso-2,6-diaminopimelate. ATP + UDP-N-acetylmuramoyl-L-alanyl-D-glutamate + meso-2,6-Diaminoheptanedioate <=> ADP + Orthophosphate + UDP-N-acetylmuramoyl-L-alanyl-gamma-D-glutamyl-meso-2,6-diaminopimelate (R02788, EC 6.3.2.13). Catalysed by UDP-N-acetylmuramoyl-L-alanyl-D-glutamate--2,6-diaminopimelate ligase: murE (xcc-b100_3635).
* UDP-N-acetylmuramoyl-L-alanyl-gamma-D-glutamyl-meso-2,6-diaminopimelate => UDP-N-acetylmuramoyl-L-alanyl-D-glutamyl-6-carboxy-L-lysyl-D-alanyl-D-alanine. ATP + UDP-N-acetylmuramoyl-L-alanyl-gamma-D-glutamyl-meso-2,6-diaminopimelate + D-Alanyl-D-alanine <=> ADP + Orthophosphate + UDP-N-acetylmuramoyl-L-alanyl-D-glutamyl-6-carboxy-L-lysyl-D-alanyl-D-alanine (R04617, EC 6.3.2.10). Catalysed by UDP-N-acetylmuramoyl-tripeptide--D-alanyl-D-alanine ligase: murF (xcc-b100_3634).
* L-Homoserine <=> L-Aspartate 4-semialdehyde. L-Homoserine + NAD+ <=> L-Aspartate 4-semialdehyde + NADH + H+ (R01773, EC 1.1.1.3). Catalysed by homoserine dehydrogenase: xcc-b100_1299; bifunctional aspartokinase / homoserine dehydrogenase 1: thrA.
* L-Homoserine <=> L-Aspartate 4-semialdehyde. L-Homoserine + NADP+ <=> L-Aspartate 4-semialdehyde + NADPH + H+ (R01775, EC 1.1.1.3). Catalysed by homoserine dehydrogenase: xcc-b100_1299; bifunctional aspartokinase / homoserine dehydrogenase 1: thrA.

[Compounds on the reference map, across all species]
Acetyl-CoA; 2-Oxoglutarate; L-Lysine; L-Aspartate; L-Homoserine; 2-Oxoadipate; L-Aspartate 4-semialdehyde; N6-(L-1,3-Dicarboxypropyl)-L-lysine; LL-2,6-Diaminoheptanedioate; meso-2,6-Diaminoheptanedioate; L-2-Aminoadipate; (R)-2-Hydroxybutane-1,2,4-tricarboxylate; 4-Phospho-L-aspartate; L-2-Amino-6-oxoheptanedioate; 2,3,4,5-Tetrahydrodipicolinate; (Z)-But-1-ene-1,2,4-tricarboxylate; L-2-Aminoadipate 6-semialdehyde; N6-Acetyl-LL-2,6-diaminoheptanedioate; N-Succinyl-LL-2,6-diaminoheptanedioate; N-Succinyl-2-L-amino-6-oxoheptanedioate; UDP-N-acetylmuramoyl-L-alanyl-gamma-D-glutamyl-meso-2,6-diaminopimelate; UDP-N-acetylmuramoyl-L-alanyl-D-glutamyl-6-carboxy-L-lysyl-D-alanyl-D-alanine; alpha-Aminoadipoyl-S-acyl enzyme; N-Acetyl-L-2-amino-6-oxopimelate; L-2-Aminoadipate adenylate; Homoisocitrate; L-Pyrrolysine; LysW-gamma-L-alpha-aminoadipate; LysW-gamma-L-alpha-aminoadipyl 6-phosphate; LysW-gamma-L-alpha-aminoadipate 6-semialdehyde; LysW-gamma-L-lysine; (2S,4S)-4-Hydroxy-2,3,4,5-tetrahydrodipicolinate; (2R,3R)-3-Methylornithine; (2R,3R)-3-Methylornithinyl-N6-lysine; (2R,3R)-3-Methylglutamyl-5-semialdehyde-N6-lysine

[Modules complete in this genome]
* Lysine biosynthesis, succinyl-DAP pathway, aspartate => lysine (M00016)
